Lipopolysaccharide biosynthesis in Helicobacter pylori Hp P 30
Subsystem of AGORA2 Helicobacter pylori Hp P 30, a genome-scale metabolic model of Helicobacter pylori Hp P 30, version 2.01. It holds 31 reactions and 21 genes.
Reactions are grouped by the subsystem they have in other AGORA2 strains.

reaction | equation | compartment | EC | gene rule | PMID
3-deoxy-D-manno-octulosonic-acid 8-phosphate synthease, reversible | D-Arabinose 5-phosphate + H2O + Phosphoenolpyruvate <=> 3-Deoxy-D-manno-octulosonate 8-phosphate + phosphate | cytoplasm | 2.5.1.55 | AYS07_RS01200 | -
3-deoxy-manno-octulosonate-8-phosphatase | H2O + 3-Deoxy-D-manno-octulosonate 8-phosphate => 3-Deoxy-D-manno-2-octulosonate + phosphate | cytoplasm | 3.1.3.45 | AYS07_RS01095 or WP_000593765.1 | -
3-deoxy-manno-octulosonate cytidylyltransferase | CTP + 3-Deoxy-D-manno-2-octulosonate => CMP-3-deoxy-D-manno-octulosonate + Diphosphate | cytoplasm | 2.7.7.38 | AYS07_RS04215 or AYS07_RS04145 or WP_000656878.1 | -
3-deoxy-D-manno-octulosonic acid transferase | CMP-3-deoxy-D-manno-octulosonate + KDO-lipid IV(A) <=> CMP + H+ + KDO(2)-lipid IV(A) | cytoplasm | 2.4.99.13 | - | -
Endotoxin Synthesis (lauroyl transferase) | Dodecanoyl-ACP (n-C12:0ACP) + KDO(2)-lipid IV(A) => acyl carrier protein + KDO(2)-lipid IV(A) with laurate | cytoplasm | 2.3.1.- | AYS07_RS04455 | -
Endotoxin Synthesis (myristoyl transferase) | KDO(2)-lipid IV(A) with laurate + Myristoyl-ACP (n-C14:0ACP) => acyl carrier protein + KDO(2)-lipid (A) | cytoplasm | 2.3.1.- | - | -
heptosyltransferase I (LPS core synthesis) | ADP-L-glycero-D-manno-heptose + KDO(2)-lipid (A) => ADP + H+ + heptosyl-kdo2-lipidA | cytoplasm | 2.4.1.- | AYS07_RS04450 or WP_000684616.1 | -
heptosyltransferase II (LPS core synthesis) | ADP-L-glycero-D-manno-heptose + heptosyl-kdo2-lipidA => ADP + H+ + heptosyl-heptosyl-kdo2-lipidA | cytoplasm | 2.4.1.- | AYS07_RS03505 or AYS07_RS02650 or AYS07_RS03145 | -
LPS heptose kinase I (LPS core synthesis) | ATP + heptosyl-heptosyl-kdo2-lipidA => ADP + H+ + phospho-heptosyl-heptosyl-kdo2-lipidA | cytoplasm | 2.7.1.166 | - | -
heptosyltransferase III (LPS core synthesis) | ADP-L-glycero-D-manno-heptose + phospho-heptosyl-heptosyl-kdo2-lipidA => ADP + H+ + heptosyl-phospho-heptosyl-heptosyl-kdo2-lipidA | cytoplasm | 2.4.1.- | - | -
LPS heptose kinase II (LPS core synthesis) | ATP + heptosyl-phospho-heptosyl-heptosyl-kdo2-lipidA => ADP + H+ + phospho-heptosyl-phospho-heptosyl-heptosyl-kdo2-lipidA | cytoplasm | 2.7.1.167 | - | -
3-deoxy-D-manno-octulosonic acid transferase III (LPS core biosynthesis) | CMP-3-deoxy-D-manno-octulosonate + phospho-heptosyl-phospho-heptosyl-heptosyl-kdo2-lipidA => CMP + H+ + kdo-phospho-heptosyl-phospho-heptosyl-heptosyl-kdo2-lipidA | cytoplasm | 2.4.99.12 | - | -
rhamnosyltransferase I (LPS core biosynthesis) | dTDP-L-rhamnose + kdo-phospho-heptosyl-phospho-heptosyl-heptosyl-kdo2-lipidA => dTDP + H+ + inner core oligosaccharide lipid A (E coli) | cytoplasm | 2.4.1.- | - | -
glucosyltransferase I (LPS core synthesis) | inner core oligosaccharide lipid A (E coli) + UDPglucose => glucosyl-inner core oligosaccharide lipid A + H+ + UDP | cytoplasm | 2.4.1.- | - | -
galactosyltransferase I (LPS core synthesis) | glucosyl-inner core oligosaccharide lipid A + UDPglucose => galactosyl-glucosyl-inner core oligosaccharide lipid A + H+ + UDP | cytoplasm | 2.4.1.- | - | -
glucosyltransferase II (LPS core synthesis) | galactosyl-glucosyl-inner core oligosaccharide lipid A + UDPglucose => glucosyl-galactosyl-glucosyl-inner core oligosaccharide lipid A + H+ + UDP | cytoplasm | 2.4.1.- | - | -
glucosyltransferase III (LPS core synthesis) | glucosyl-galactosyl-glucosyl-inner core oligosaccharide lipid A + UDPglucose => glucosyl-glucosyl-galactosyl-glucosyl-inner core oligosaccharide lipid A + H+ + UDP | cytoplasm | 2.4.1.- | - | -
heptosyltransferase IV (LPS core synthesis) | ADP-L-glycero-D-manno-heptose + glucosyl-glucosyl-galactosyl-glucosyl-inner core oligosaccharide lipid A => ADP + core oligosaccharide lipid A + H+ | cytoplasm | 2.4.1.56 | - | -
3-deoxy-D-manno-octulosonic acid transferase | CMP-3-deoxy-D-manno-octulosonate + 2,3,23-Tetrakis(beta-hydroxymyristoyl)-D-glucosaminyl-1,6-beta-D-glucosamine 1,4-bisphosphate => CMP + H+ + KDO-lipid IV(A) | cytoplasm | 2.4.99.12 | - | -
3-Deoxy-D-manno-octulosonate synthase | D-Arabinose + Pyruvate => 3-Deoxy-D-manno-2-octulosonate | cytoplasm | 4.1.2.23 | - | -
sedoheptulose 7-phosphate isomerase (reversible) | Sedoheptulose 7-phosphate <=> D-Glycero-D-manno-heptose 7-phosphate | cytoplasm | 5.3.1.- | - | -
D-glycero-D-manno-heptose 7-phosphate kinase | ATP + D-Glycero-D-manno-heptose 7-phosphate => ADP + D-Glycero-D-manno-heptose 1,7-bisphosphate + H+ | cytoplasm | 2.7.1.167, 2.7.7.70 | - | -
D-glycero-D-manno-heptose 1,7-bisphosphate phosphatase | D-Glycero-D-manno-heptose 1,7-bisphosphate + H2O => D-Glycero-D-manno-heptose 1-phosphate + phosphate | cytoplasm | 3.1.3.82, 3.1.3.83 | AYS07_RS07040 | -
D-glycero-D-manno-hepose 1-phosphate adenyltransferase | ATP + D-Glycero-D-manno-heptose 1-phosphate + H+ => ADP-D-glycero-D-manno-heptose + Diphosphate | cytoplasm | 2.7.1.167, 2.7.7.70 | - | -
ADP-D-glycero-D-manno-heptose epimerase | ADP-D-glycero-D-manno-heptose => ADP-L-glycero-D-manno-heptose | cytoplasm | 5.1.3.20 | AYS07_RS07035 | -
dTDP-4-dehydrorhamnose reductase, reversible | dTDP-4-dehydro-6-deoxy-L-mannose(2-) + H+ + NADPH <=> dTDP-L-rhamnose + NADP+ | cytoplasm | 1.1.1.133 | - | -
UDP-3-O-acetylglucosamine deacetylase | H2O + UDP-3-O-(3-hydroxytetradecanoyl)-N-acetylglucosamine => Acetate + UDP-3-O-(3-hydroxytetradecanoyl)-D-glucosamine | cytoplasm | 3.5.1.108 | AYS07_RS05030 or WP_000815261.1 | -
UDP-3-O-(3-hydroxymyristoyl)glucosamine acyltransferase | (R)-3-Hydroxytetradecanoyl-[acyl-carrier protein] + UDP-3-O-(3-hydroxytetradecanoyl)-D-glucosamine => acyl carrier protein + H+ + UDP-2,3-bis(3-hydroxytetradecanoyl)glucosamine | cytoplasm | 2.3.1.191 | AYS07_RS04040 | -
Lipid A disaccaride synthase | 2,3-Bis(3-hydroxytetradecanoyl)-beta-D-glucosaminyl 1-phosphate + UDP-2,3-bis(3-hydroxytetradecanoyl)glucosamine => H+ + Lipid A Disaccharide + UDP | cytoplasm | 2.4.1.182 | AYS07_RS07075 or WP_001142198.1 | -
Tetraacyldisaccharide 4kinase | ATP + Lipid A Disaccharide => ADP + H+ + 2,3,23-Tetrakis(beta-hydroxymyristoyl)-D-glucosaminyl-1,6-beta-D-glucosamine 1,4-bisphosphate | cytoplasm | 2.7.1.130 | WP_000833931.1 or AYS07_RS04690 | -
UDP-sugar hydrolase | H2O + UDP-2,3-bis(3-hydroxytetradecanoyl)glucosamine => 2 H+ + 2,3-Bis(3-hydroxytetradecanoyl)-beta-D-glucosaminyl 1-phosphate + UMP | cytoplasm | 3.6.1.45 | - | -